Nitrogen cycle - Pseudomonas lurida
KEGG pathway pfx01310
Organism: Pseudomonas lurida (Prokaryotes > Bacteria > other Gammaproteobacteria > Pseudomonas)
Projected from a reference pathway through KEGG orthologs, so not all of it need apply to this organism.
Class: Pathway map

Reactions
  Nitrite => Ammonia. Ammonia + 3 NAD+ + 2 H2O <=> Nitrite + 3 NADH + 3 H+ (R00787, EC 1.7.1.15). Catalysed by nitrite reductase (NADH) large subunit: A7318_12255; nitrite reductase (NADH) small subunit: A7318_12260.
